Neisseria gonorrhoeae FA 1090 (ModelSEED/ProjectNotebooks): Peptidoglycan biosynthesis
Organism: Neisseria gonorrhoeae FA 1090
6 reactions and 4 genes.
The model file names no subsystems; reactions are grouped by the subsystem or pathway that their identifiers have in BiGG, VMH, KEGG or MetaCyc, so a group may be only a fragment of its pathway.

1. Undecaprenyl-diphosphate phosphohydrolase (rxn03901), EC 3.6.1.27
   Bactoprenyl diphosphate + H2O → Phosphate + H+ + Undecaprenylphosphate  (cytosol)
   Genes: peg_1609

2. UDPMurAc(oyl-L-Ala-D-gamma-Glu-L-Lys-D-Ala-D-Ala):undecaprenyl- (rxn03904), EC 2.7.8.13
   UDP-N-acetylmuramoyl-L-alanyl-D-glutamyl-6-carboxy-L-lysyl-D-alanyl- D-alanine + Undecaprenylphosphate ⇌ Undecaprenyl-diphospho-N-acetylmuramoyl-L-alanyl-D-glutamyl-meso-2-6-diaminopimeloyl-D-alanyl-D-alanine + UMP  (cytosol)
   Genes: peg_1585

3. UDPMurAc(oyl-L-Ala-D-gamma-Glu-L-Lys-D-Ala-D-Ala):undecaprenyl- (rxn03903), EC 2.7.8.13
   Undecaprenylphosphate + UDPMurAc(oyl-L-Ala-D-gamma-Glu-L-Lys-D-Ala-D-Ala) ⇌ UMP + MurAc(oyl-L-Ala-D-gamma-Glu-L-Lys-D-Ala-D-Ala)-diphospho- undecaprenol  (cytosol)
   Genes: peg_1585

4. UDP-N-acetylglucosamine-N-acetylmuramyl-(pentapeptide)pyrophosphoryl-undecaprenol N-acetylglucosamine transferase (rxn03933), EC 2.4.1.227
   UDP-N-acetylglucosamine + MurAc(oyl-L-Ala-D-gamma-Glu-L-Lys-D-Ala-D-Ala)-diphospho- undecaprenol ⇌ UDP + Undecaprenyl-diphospho-N-acetylmuramoyl-(N-acetylglucosamine)-L-alanyl-gamma-D-glutamyl-L-lysyl-D-alanyl-D-alanine  (cytosol)
   Genes: peg_1581

5. Undecaprenyl-diphospho-N-acetylmuramoyl-(N-acetylglucosamine)- (rxn03407), EC 6.3.5.-
   NH3 + Undecaprenyl-diphospho-N-acetylmuramoyl-(N-acetylglucosamine)-L-alanyl-gamma-D-glutamyl-L-lysyl-D-alanyl-D-alanine + ATP → Phosphate + H+ + Undecaprenyl-diphospho-N-acetylmuramoyl-(N-acetylglucosamine)-L-alanyl-D-isoglutaminyl-L-lysyl-D-alanyl-D-alanine + ADP  (cytosol)
   Genes: peg_1689

6. UDP-N-acetylglucosamine-N-acetylmuramyl-(pentapeptide)pyrophosphoryl-undecaprenol N-acetylglucosamine transferase (rxn03408), EC 2.4.1.227
   Undecaprenyl-diphospho-N-acetylmuramoyl-L-alanyl-D-glutamyl-meso-2-6-diaminopimeloyl-D-alanyl-D-alanine + UDP-N-acetylglucosamine ⇌ UDP + Undecaprenyl-diphospho-N-acetylmuramoyl--N-acetylglucosamine-L-ala-D-glu-meso-2-6-diaminopimeloyl-D-ala-D-ala  (cytosol)
   Genes: peg_1581

Genes: peg_1581, peg_1689, peg_1609, peg_1585